SRR9205578.asm1 (Gibbons-Lab/2021_microbiome_course_data): Nucleotides and nucleic acids
Organism: an organism or community that the file does not name
4 reactions and 4 genes.
The model file names no subsystems; reactions are grouped by the subsystem or pathway that their identifiers have in BiGG, VMH, KEGG or MetaCyc, so a group may be only a fragment of its pathway.

1. 3  nucleotidase  guanosine 3  phosphate (3NUCLE4), EC 3.1.3.6
   Guanosine 3 phosphate + H2O <=> Guanosine + Phosphate  (cytosol)
   Genes: k141_17_58
   Rhea 27862, 27863; KEGG R02148; MetaNetX MNXR94936

2. Deoxycytidine kinase (ADADir), EC 2.7.1.145, 2.7.1.213, 2.7.1.74
   ATP + Deoxycytidine => ADP + DCMP + H+  (cytosol)
   Rhea 46040, 46041; KEGG R01666; MetaNetX MNXR95433

3. Phosphoribosylformylglycinamidine synthase (PRFGS_1), EC 6.3.5.3
   ATP + N2-Formyl-N1-(5-phospho-D-ribosyl)glycinamide + L-Glutamine + H2O => ADP + 2-(Formamido)-N1-(5-phospho-D-ribosyl)acetamidine + L-Glutamate + 2 H+ + Phosphate  (cytosol)
   Genes: k141_19_56 or (k141_19_55 and k141_19_56)
   Rhea 17129, 17130; MetaNetX MNXR138721

4. Phosphoribosylaminoimidazole synthetase (PRAIS_1), EC 6.3.3.1
   ATP + 2-(Formamido)-N1-(5-phospho-D-ribosyl)acetamidine => ADP + 5-amino-1-(5-phospho-D-ribosyl)imidazole + H+ + Phosphate  (cytosol)
   Genes: k141_19_138
   Rhea 23032, 23033; MetaNetX MNXR138720